# Cutin, suberine and wax biosynthesis - Mycobacterium tuberculosis H37Ra
KEGG pathway mra00073
Organism: Mycobacterium tuberculosis H37Ra (Prokaryotes > Bacteria > Actinomycetota > Mycobacterium)
Projected from a reference pathway through KEGG orthologs, so not all of it need apply to this organism.
Class: Metabolism > Lipid metabolism

Reactions:
  Long-chain acyl-CoA + Primary alcohol => Wax ester. Long-chain acyl-CoA + Long-chain alcohol <=> CoA + Wax ester (R13459, EC 2.3.1.75). Catalysed by wax synthase / diacylglycerol O-acyltransferase: MRA_0229, MRA_0903, MRA_1434, MRA_1774, MRA_2303, MRA_2509, MRA_3119, MRA_3120, MRA_3162, MRA_3275, MRA_3411, MRA_3520, MRA_3772, MRA_3778.
  Long-chain acyl-CoA => Long-chain alcohol. Long-chain acyl-CoA + 2 NADPH + 2 H+ <=> Long-chain alcohol + 2 NADP+ + CoA (R10104, EC 1.2.1.84). Catalysed by alcohol-forming fatty acyl-CoA reductase: acrA1 (MRA_3430).
